AGORA2 Streptococcus pneumoniae GA44386, a genome-scale metabolic model of Streptococcus pneumoniae GA44386: subsystems with one or two reactions

Benzoate degradation
- 2-Hydroxymuconate ⇌ 4-Oxalocrotonate in the cytosol. 4-oxalocrotonate tautomerase (EC 5.3.2.6), encoded by CN34_RS09125.

Fatty acid oxidation
- acyl carrier protein + Acetyl-CoA ⇌ Acetyl-ACP + CoA in the cytosol. Acetyl Coenzyme A Acp Transacylase (EC 2.3.1.38), encoded by CN34_RS05505 and CN34_RS05480.
- acyl carrier protein + Malonyl-CoA ⇌ CoA + Malonyl-[acyl-carrier protein] in the cytosol. Malonyl Coenzyme A-Acp Transacylase (EC 2.3.1.85), encoded by CN34_RS05495.

Ascorbate and aldarate metabolism
- L-ascorbate-6-phosphate + H2O → 3-keto-L-gulonate-6-phosphate + H+ in the cytosol. L-ascorbate 6-phosphate lactonase (EC 3.1.1.-), encoded by CN34_RS13275.

Biotin metabolism
- Holocarboxylase (biotin covalent bound to Lys residue of apoC) + ATP + Bicarbonate → ADP + Carboxybiotin-carboxyl-carrier protein + H+ + phosphate in the cytosol. biotin-carboxyl-carrier-protein:carbon-dioxide ligase (ADP-forming), encoded by CN34_RS05510 and unknown gene and CN34_RS12460 and CN34_RS05520.

Citric acid cycle
- Fumarate + Menaquinol 8 → Menaquinone 8 + Succinate in the cytosol. fumarate reductase (EC 1.3.99.1), no gene assigned.
- 2-Demethylmenaquinol 8 + Fumarate → 2-Demethylmenaquinone 8 + Succinate in the cytosol. fumarate reductase (EC 1.3.99.1), no gene assigned.

Nucleotide sugar metabolism
- dTTP + D-Glucose 1-phosphate + H+ → dTDP-glucose(2-) + Diphosphate in the cytosol. Glucose-1-Phosphate Thymidylyltransferase (EC 2.7.7.24), encoded by CN34_RS05200.
- dTDP-glucose(2-) → dTDP-4-dehydro-6-deoxy-alpha-D-glucose(2-) + H2O in the cytosol. DTDPglucose 4, 6-Dehydratase (EC 4.2.1.46), encoded by CN34_RS05210.

tRNA Charging
- L-Glutamyl-tRNA(Glu) + H+ + NADPH → L-Glutamate 1-semialdehyde + NADP+ + tRNA (Glu) in the cytosol. glutamyl-tRNA reductase (EC 1.2.1.70), no gene assigned.
- ATP + L-glutamate + tRNA (Glu) → AMP + L-Glutamyl-tRNA(Glu) + Diphosphate in the cytosol. Glutamyl-tRNA synthetase (EC 6.1.1.17), encoded by CN34_RS13565.

Miscellaneous
- CO2 + H2O ⇌ H+ + Bicarbonate in the cytosol. Carboxylic Acid Dissociation (EC 4.2.1.1), encoded by CN34_RS03590.

Biosynthesis of siderophore group nonribosomal peptides
- H2O + Isochorismate → 2,3-Dihydro-2,3-dihydroxybenzoate + Pyruvate in the cytosol. isochorismatase (EC 3.3.2.1), encoded by CN34_RS11750.

Glyoxylate and dicarboxylate metabolism
- 2-phosphonatoglycolate(3-) + H2O → glycolate + phosphate in the cytosol. Phosphoglycolate Phosphatase (EC 3.1.3.18), encoded by CN34_RS03940.

Oxidative phosphorylation
- H2O + Diphosphate → H+ + 2 phosphate in the cytosol. Inorganic Diphosphatase (EC 3.6.1.1), encoded by CN34_RS10720.

Lipoate metabolism
- ATP + Lipoate ⇌ lipoyl-AMP(1-) + Diphosphate in the cytosol. RE1944 (EC 2.3.1.65), encoded by CN34_RS07280.

ROS detoxification
- 2 H+ + 2 superoxide → Hydrogen peroxide + O2 in the cytosol. Superoxide Dismutase (EC 1.15.1.1), encoded by CN34_RS07025.
- Hydrogen peroxide + Reduced thioredoxin → 2 H2O + Oxidized thioredoxin in the cytosol. hydrogen peroxide reductase (thioredoxin) (EC 1.11.1.7), encoded by CN34_RS11810.

Lipopolysaccharide biosynthesis
- dTDP-4-dehydro-6-deoxy-L-mannose(2-) + H+ + NADPH ⇌ dTDP-L-rhamnose + NADP+ in the cytosol. dTDP-4-dehydrorhamnose reductase, reversible (EC 1.1.1.133), encoded by CN34_RS05215.

Others
- H2O + Peptide-L-methionine + Oxidized thioredoxin ⇌ Peptide-L-methionine (R)-S-oxide + Reduced thioredoxin in the cytosol. Peptide-methionine thioredoxin-disulfide S-oxidoreductase, encoded by CN34_RS09950 or CN34_RS06535.

Sulfur metabolism
- H+ + NADPH + Oxidized thioredoxin ⇌ NADP+ + Reduced thioredoxin in the cytosol. Thioredoxin reductase (EC 1.8.1.9), encoded by CN34_RS10870 or CN34_RS10350.

Methane metabolism
- formaldehyde + D-xylulose 5-phosphate(2-) ⇌ glycerone + Glyceraldehyde 3-phosphate in the cytosol. D-Xylulose-5-phosphate:formaldehyde glycolaldehydetransferase, no gene assigned.

Unassigned
- ATP + D-glycerate → 3-Phospho-D-glycerate + ADP + H+ in the cytosol. ATP:(R)-Glycerate 3-Phosphotransferase Ec:2.7.1.31, encoded by CN34_RS09700 or CN34_RS06110.